A KEGG organism pathway
Organism: Xanthomonas vasicola pv. vasculorum (Prokaryotes > Bacteria > other Gammaproteobacteria > Xanthomonas) (part 2 of 2)
Genes are placed on KEGG's reference pathway by orthology. The organism may not use every step.

## Reaction sequence 13 (genes listed for only part of it)
7. 3-Ketopimeloyl-[acp] methyl ester => 3-Hydroxypimeloyl-[acp] methyl ester. 3-Ketopimeloyl-[acp] methyl ester + NADPH + H+ <=> 3-Hydroxypimeloyl-[acp] methyl ester + NADP+ (R10120, EC 1.1.1.100). Catalysed by 3-oxoacyl-[acyl-carrier protein] reductase: C7V42_01900, fabG, C7V42_20915.
8. 3-Hydroxypimeloyl-[acp] methyl ester => Enoylpimeloyl-[acp] methyl ester. 3-Hydroxypimeloyl-[acp] methyl ester <=> Enoylpimeloyl-[acp] methyl ester + H2O (R10121, EC 4.2.1.59). Catalysed by 3-hydroxyacyl-[acyl-carrier-protein] dehydratase: fabZ.
9. Enoylpimeloyl-[acp] methyl ester => Pimeloyl-[acyl-carrier protein] methyl ester. Reaction R10122. No gene is listed for this step.
10. Pimeloyl-[acyl-carrier protein] methyl ester => Pimeloyl-[acyl-carrier protein]. Pimeloyl-[acyl-carrier protein] methyl ester + H2O <=> Pimeloyl-[acyl-carrier protein] + Methanol (R09725, EC 3.1.1.85). Catalysed by pimeloyl-[acyl-carrier protein] methyl ester esterase: bioH (C7V42_01905).

## Reaction sequence 14 (genes listed for only part of it)
1. Chorismate <=> 4-Hydroxybenzoate. 4-Hydroxybenzoate + Pyruvate <=> Chorismate (R01302, EC 4.1.3.40). Catalysed by chorismate lyase / 3-hydroxybenzoate synthase: C7V42_20965.
2. 4-Hydroxybenzoate + all-trans-Polyprenyl diphosphate => 4-Hydroxy-3-polyprenylbenzoate. all-trans-Polyprenyl diphosphate + 4-Hydroxybenzoate <=> 4-Hydroxy-3-polyprenylbenzoate + Diphosphate (R05000, EC 2.5.1.39). Catalysed by 4-hydroxybenzoate polyprenyltransferase: ubiA (C7V42_01960).
3. 4-Hydroxy-3-polyprenylbenzoate => 2-Polyprenylphenol. Reaction R04985. No gene is listed for this step.
4. 2-Polyprenylphenol => 2-Polyprenyl-6-hydroxyphenol. Reaction R08768. No gene is listed for this step.
5. 2-Polyprenyl-6-hydroxyphenol => 2-Polyprenyl-6-methoxyphenol. 2-Polyprenyl-6-hydroxyphenol + S-Adenosyl-L-methionine <=> 2-Polyprenyl-6-methoxyphenol + S-Adenosyl-L-homocysteine (R08769, EC 2.1.1.222). Catalysed by 2-polyprenyl-6-hydroxyphenyl methylase / 3-demethylubiquinone-9 3-methyltransferase: C7V42_10300.
6. 2-Polyprenyl-6-methoxyphenol => 2-Methoxy-6-all-trans-polyprenyl-1,4-benzoquinol. 2-Polyprenyl-6-methoxyphenol + Oxygen <=> 2-Methoxy-6-all-trans-polyprenyl-1,4-benzoquinol + H2O (R12658, EC 1.14.13.-). Catalysed by 2-octaprenyl-6-methoxyphenol hydroxylase: C7V42_04730.
7. 2-Methoxy-6-all-trans-polyprenyl-1,4-benzoquinol => 5-Methoxy-2-methyl-3-(all-trans-polyprenyl)benzene-1,4-diol. S-Adenosyl-L-methionine + 2-Methoxy-6-all-trans-polyprenyl-1,4-benzoquinol <=> S-Adenosyl-L-homocysteine + 5-Methoxy-2-methyl-3-(all-trans-polyprenyl)benzene-1,4-diol (R09737, EC 2.1.1.201). Catalysed by demethylmenaquinone methyltransferase / 2-methoxy-6-polyprenyl-1,4-benzoquinol methylase: C7V42_03450.
8. 5-Methoxy-2-methyl-3-(all-trans-polyprenyl)benzene-1,4-diol => 3-Demethylubiquinol. 5-Methoxy-2-methyl-3-(all-trans-polyprenyl)benzene-1,4-diol + Reduced acceptor + Oxygen <=> 3-Demethylubiquinol + Acceptor + H2O (R12067, EC 1.14.99.60). Catalysed by 3-demethoxyubiquinol 3-hydroxylase: C7V42_04735; 3-demethoxyubiquinol 3-hydroxylase: C7V42_02535.
9. 3-Demethylubiquinol => Ubiquinol. S-Adenosyl-L-methionine + 3-Demethylubiquinol <=> S-Adenosyl-L-homocysteine + Ubiquinol (R12657, EC 2.1.1.64). Catalysed by 2-polyprenyl-6-hydroxyphenyl methylase / 3-demethylubiquinone-9 3-methyltransferase: C7V42_10300.

## Reaction sequence 15 (genes listed for only part of it)
1. L-Tryptophan => L-Formylkynurenine. L-Tryptophan + Oxygen <=> L-Formylkynurenine (R00678, EC 1.13.11.11). Catalysed by tryptophan 2,3-dioxygenase: C7V42_02270.
2. L-Formylkynurenine => L-Kynurenine. Reaction R01959. No gene is listed for this step.
3. L-Kynurenine => 3-Hydroxy-L-kynurenine. L-Kynurenine + Oxygen + NADPH + H+ <=> 3-Hydroxy-L-kynurenine + NADP+ + H2O (R01960, EC 1.14.13.9). Catalysed by kynurenine 3-monooxygenase: C7V42_08660.
4. 3-Hydroxy-L-kynurenine => 3-Hydroxyanthranilate. 3-Hydroxy-L-kynurenine + H2O <=> 3-Hydroxyanthranilate + L-Alanine (R02668, EC 3.7.1.3). Catalysed by kynureninase: kynU (C7V42_08665).
5. 3-Hydroxyanthranilate => 2-Amino-3-carboxymuconate semialdehyde. 3-Hydroxyanthranilate + Oxygen <=> 2-Amino-3-carboxymuconate semialdehyde (R02665, EC 1.13.11.6). Catalysed by 3-hydroxyanthranilate 3,4-dioxygenase: C7V42_08675.
6. 2-Amino-3-carboxymuconate semialdehyde => Quinolinate. Quinolinate + H2O <=> 2-Amino-3-carboxymuconate semialdehyde (R04293). Non-enzymatic.
7. Quinolinate => Nicotinate D-ribonucleotide. Nicotinate D-ribonucleotide + Diphosphate + CO2 <=> Quinolinate + 5-Phospho-alpha-D-ribose 1-diphosphate (R03348, EC 2.4.2.19). Catalysed by nicotinate-nucleotide pyrophosphorylase (carboxylating): nadC (C7V42_13635).
8. Nicotinate D-ribonucleotide => Deamino-NAD+. ATP + Nicotinate D-ribonucleotide <=> Diphosphate + Deamino-NAD+ (R03005, EC 2.7.7.18). Catalysed by nicotinate-nucleotide adenylyltransferase: C7V42_14195.
9. Deamino-NAD+ => NAD+. ATP + Deamino-NAD+ + L-Glutamine + H2O <=> AMP + Diphosphate + NAD+ + L-Glutamate (R00257, EC 6.3.5.1). Catalysed by NAD+ synthase (glutamine-hydrolysing): C7V42_16535.

## Reaction sequence 16
1. L-Glutamine => Carbamoyl phosphate. 2 ATP + L-Glutamine + HCO3- + H2O <=> 2 ADP + Orthophosphate + L-Glutamate + Carbamoyl phosphate (R00575, EC 6.3.5.5). Catalysed by carbamoyl-phosphate synthase large subunit: carB (C7V42_12655); carbamoyl-phosphate synthase small subunit: C7V42_12665.
2. Carbamoyl phosphate => N-Carbamoyl-L-aspartate. Carbamoyl phosphate + L-Aspartate <=> Orthophosphate + N-Carbamoyl-L-aspartate (R01397, EC 2.1.3.2). Catalysed by aspartate carbamoyltransferase catalytic subunit: pyrB (C7V42_14885).
3. N-Carbamoyl-L-aspartate => (S)-Dihydroorotate. (S)-Dihydroorotate + H2O <=> N-Carbamoyl-L-aspartate (R01993, EC 3.5.2.3). Catalysed by dihydroorotase: C7V42_10350.
4. (S)-Dihydroorotate => Orotate. (S)-Dihydroorotate + Quinone <=> Orotate + Hydroquinone (R01868, EC 1.3.5.2). Catalysed by dihydroorotate dehydrogenase: C7V42_12915.
5. Orotate + 5-Phospho-alpha-D-ribose 1-diphosphate => Orotidine 5'-phosphate. Orotidine 5'-phosphate + Diphosphate <=> Orotate + 5-Phospho-alpha-D-ribose 1-diphosphate (R01870, EC 2.4.2.10). Catalysed by orotate phosphoribosyltransferase: C7V42_20070.
6. Orotidine 5'-phosphate => UMP. Orotidine 5'-phosphate <=> UMP + CO2 (R00965, EC 4.1.1.23). Catalysed by orotidine-5'-phosphate decarboxylase: C7V42_21800.

## Reaction sequence 17 (genes listed for only part of it)
1. Sulfur-carrier protein => Adenylyl-[sulfur-carrier protein]. Reaction R07459. No gene is listed for this step.
2. Adenylyl-[sulfur-carrier protein] => Thiocarboxy-[sulfur-carrier protein]. Reaction R07461. No gene is listed for this step.
3. New starting compound: L-Tyrosine => Iminoglycine. Reaction R10246. No gene is listed for this step.
4. 1-Deoxy-D-xylulose 5-phosphate + Iminoglycine + Thiocarboxy-[sulfur-carrier protein] => 2-[(2R,5Z)-2-Carboxy-4-methylthiazol-5(2H)-ylidene]ethyl phosphate. 1-Deoxy-D-xylulose 5-phosphate + Iminoglycine + Thiocarboxy-[sulfur-carrier protein] <=> 2-[(2R,5Z)-2-Carboxy-4-methylthiazol-5(2H)-ylidene]ethyl phosphate + Sulfur-carrier protein + 2 H2O (R10247, EC 2.8.1.10). Catalysed by thiazole synthase: C7V42_17015.
5. 2-[(2R,5Z)-2-Carboxy-4-methylthiazol-5(2H)-ylidene]ethyl phosphate => 2-(2-Carboxy-4-methylthiazol-5-yl)ethyl phosphate. Reaction R09977. No gene is listed for this step.
6. New starting compound: Aminoimidazole ribotide => 4-Amino-2-methyl-5-(phosphooxymethyl)pyrimidine. Aminoimidazole ribotide + S-Adenosyl-L-methionine <=> 4-Amino-2-methyl-5-(phosphooxymethyl)pyrimidine + 5'-Deoxyadenosine + L-Methionine + Formate + CO (R03472, EC 4.1.99.17). Catalysed by phosphomethylpyrimidine synthase: C7V42_17760.
7. 4-Amino-2-methyl-5-(phosphooxymethyl)pyrimidine => 4-Amino-5-hydroxymethyl-2-methylpyrimidine diphosphate. ATP + 4-Amino-2-methyl-5-(phosphooxymethyl)pyrimidine <=> ADP + 4-Amino-5-hydroxymethyl-2-methylpyrimidine diphosphate (R04509, EC 2.7.4.7). Catalysed by hydroxymethylpyrimidine/phosphomethylpyrimidine kinase: thiD (C7V42_13220).
8. 4-Amino-5-hydroxymethyl-2-methylpyrimidine diphosphate + 2-(2-Carboxy-4-methylthiazol-5-yl)ethyl phosphate => Thiamin monophosphate. 4-Amino-5-hydroxymethyl-2-methylpyrimidine diphosphate + 2-(2-Carboxy-4-methylthiazol-5-yl)ethyl phosphate <=> Thiamin monophosphate + Diphosphate + CO2 (R10712, EC 2.5.1.3). Catalysed by thiamine-phosphate pyrophosphorylase: C7V42_17595.
9. Thiamin monophosphate => Thiamin diphosphate. ATP + Thiamin monophosphate <=> ADP + Thiamin diphosphate (R00617, EC 2.7.4.16). Catalysed by thiamine-monophosphate kinase: thiL (C7V42_04180).

## Reaction sequence 18 (genes listed for only part of it)
1. D-Erythrose 4-phosphate <=> 4-Phospho-D-erythronate. Reaction R01825. No gene is listed for this step.
2. 4-Phospho-D-erythronate <=> 2-Oxo-3-hydroxy-4-phosphobutanoate. Reaction R04210. No gene is listed for this step.
3. 2-Oxo-3-hydroxy-4-phosphobutanoate <=> O-Phospho-4-hydroxy-L-threonine. O-Phospho-4-hydroxy-L-threonine + 2-Oxoglutarate <=> 2-Oxo-3-hydroxy-4-phosphobutanoate + L-Glutamate (R05085, EC 2.6.1.52). Catalysed by phosphoserine aminotransferase: C7V42_08865.
4. O-Phospho-4-hydroxy-L-threonine => 2-Amino-3-oxo-4-phosphonooxybutyrate. O-Phospho-4-hydroxy-L-threonine + NAD+ <=> 2-Amino-3-oxo-4-phosphonooxybutyrate + NADH + H+ (R05681, EC 1.1.1.262). Catalysed by 4-hydroxythreonine-4-phosphate dehydrogenase: pdxA (C7V42_04695).
5. 2-Amino-3-oxo-4-phosphonooxybutyrate => 3-Amino-2-oxopropyl phosphate. 2-Amino-3-oxo-4-phosphonooxybutyrate <=> 3-Amino-2-oxopropyl phosphate + CO2 (R07406, EC 1.1.1.262). Catalysed by 4-hydroxythreonine-4-phosphate dehydrogenase: pdxA.
6. 3-Amino-2-oxopropyl phosphate => Pyridoxine phosphate. 3-Amino-2-oxopropyl phosphate + 1-Deoxy-D-xylulose 5-phosphate <=> Pyridoxine phosphate + Orthophosphate + 2 H2O (R05838, EC 2.6.99.2). Catalysed by pyridoxine 5-phosphate synthase: C7V42_00060.
7. Pyridoxine phosphate => Pyridoxal phosphate. Pyridoxine phosphate + Oxygen <=> Hydrogen peroxide + Pyridoxal phosphate (R00278, EC 1.4.3.5). Catalysed by pyridoxamine 5'-phosphate oxidase: pdxH (C7V42_15400).

## Reaction sequence 19 (genes listed for only part of it)
1. Tetrahydrofolate => 5,10-Methylenetetrahydrofolate. 5,10-Methylenetetrahydrofolate + Glycine + H2O <=> Tetrahydrofolate + L-Serine (R00945, EC 2.1.2.1). Catalysed by glycine hydroxymethyltransferase: glyA (C7V42_04135).
2. 5,10-Methylenetetrahydrofolate <=> 5,10-Methenyltetrahydrofolate. 5,10-Methylenetetrahydrofolate + NADP+ <=> 5,10-Methenyltetrahydrofolate + NADPH (R01220, EC 1.5.1.5). Catalysed by methylenetetrahydrofolate dehydrogenase (NADP+) / methenyltetrahydrofolate cyclohydrolase: C7V42_10725.
3. 5,10-Methenyltetrahydrofolate <=> 10-Formyltetrahydrofolate. 5,10-Methenyltetrahydrofolate + H2O <=> 10-Formyltetrahydrofolate + H+ (R01655, EC 3.5.4.9). Catalysed by methylenetetrahydrofolate dehydrogenase (NADP+) / methenyltetrahydrofolate cyclohydrolase: C7V42_10725.
4. 10-Formyltetrahydrofolate => Tetrahydrofolate. Reaction R00943. No gene is listed for this step.

## Further reactions
  1,4-Dihydroxy-2-naphthoyl-CoA => 1,4-Dihydroxy-2-naphthoate. 1,4-Dihydroxy-2-naphthoyl-CoA + H2O <=> 1,4-Dihydroxy-2-naphthoate + CoA (R07262, EC 3.1.2.28). Catalysed by 1,4-dihydroxy-2-naphthoyl-CoA hydrolase: C7V42_00785.
  Demethylmenaquinol => Menaquinol. Demethylmenaquinol + S-Adenosyl-L-methionine <=> Menaquinol + S-Adenosyl-L-homocysteine (R09736, EC 2.1.1.163). Catalysed by demethylmenaquinone methyltransferase / 2-methoxy-6-polyprenyl-1,4-benzoquinol methylase: C7V42_03450.
  Cob(II)yrinate a,c diamide => Adenosyl cobyrinate a,c diamide. 2 ATP + 2 Cob(II)yrinate a,c diamide + [Reduced NADPH---hemoprotein reductase] <=> 2 Triphosphate + 2 Adenosyl cobyrinate a,c diamide + [Oxidized NADPH---hemoprotein reductase] (R12184, EC 2.5.1.17). Catalysed by cob(I)alamin adenosyltransferase: C7V42_04715.
  Coproporphyrin III => Fe-coproporphyrin III. Fe-coproporphyrin III + 2 H+ <=> Coproporphyrin III + Fe2+ (R11329, EC 4.99.1.9). Catalysed by protoporphyrin/coproporphyrin ferrochelatase: C7V42_21545.
  D-Glucose 1-phosphate => UDP-glucose. UTP + D-Glucose 1-phosphate <=> Diphosphate + UDP-glucose (R00289, EC 2.7.7.9). Catalysed by UTP--glucose-1-phosphate uridylyltransferase: galU (C7V42_10710).
  UDP-glucose => UDP-glucuronate. UDP-glucose + H2O + 2 NAD+ <=> UDP-glucuronate + 2 NADH + 2 H+ (R00286, EC 1.1.1.22). Catalysed by UDPglucose 6-dehydrogenase: C7V42_08400.
  L-Gulonate => L-Gulono-1,4-lactone. L-Gulono-1,4-lactone + H2O <=> L-Gulonate (R02933, EC 3.1.1.17). Catalysed by gluconolactonase: C7V42_02835, C7V42_04800, C7V42_21680.
  Thiamin monophosphate => Thiamine. Thiamin monophosphate + H2O <=> Thiamine + Orthophosphate (R02135, EC 3.1.3.1). Catalysed by alkaline phosphatase: C7V42_14095.
  8-Amino-7-(carboxyamino)nonanoate => Dethiobiotin. 8-Amino-7-(carboxyamino)nonanoate + ATP <=> Dethiobiotin + ADP + Orthophosphate (R12934, EC 6.3.3.3). Catalysed by dethiobiotin synthetase: bioD.
  Phylloquinone => Phylloquinol. Phylloquinone + NADH + H+ <=> Phylloquinol + NAD+ (R03816, EC 1.6.5.2). Catalysed by NAD(P)H dehydrogenase (quinone): C7V42_00300; NAD(P)H dehydrogenase (quinone): C7V42_05065, C7V42_19055; NAD(P)H dehydrogenase (quinone): C7V42_01620.
  Heme => Heme O. Heme + H2O + trans,trans-Farnesyl diphosphate <=> Heme O + Diphosphate (R07411, EC 2.5.1.141). Catalysed by heme o synthase: C7V42_19950.
  Heme O => Heme A. Heme O + H2O + 2 Acceptor <=> Heme A + 2 Reduced acceptor (R07412, EC 1.17.99.9). Catalysed by heme a synthase: C7V42_19955.
  GTP => 7,8-Dihydroneopterin 3'-triphosphate. GTP + H2O <=> 7,8-Dihydroneopterin 3'-triphosphate + Formate (R00424, EC 3.5.4.16). Catalysed by GTP cyclohydrolase IA: folE; GTP cyclohydrolase IB: C7V42_13055.
  7,8-Dihydroneopterin 3'-triphosphate => 6-Pyruvoyltetrahydropterin. 7,8-Dihydroneopterin 3'-triphosphate <=> 6-Pyruvoyltetrahydropterin + Triphosphate (R04286, EC 4.2.3.12). Catalysed by 6-pyruvoyltetrahydropterin/6-carboxytetrahydropterin synthase: queD (C7V42_18535).
  4-Methyl-5-(2-phosphooxyethyl)thiazole + 4-Amino-5-hydroxymethyl-2-methylpyrimidine diphosphate => Thiamin monophosphate. 4-Amino-5-hydroxymethyl-2-methylpyrimidine diphosphate + 4-Methyl-5-(2-phosphooxyethyl)thiazole <=> Diphosphate + Thiamin monophosphate (R03223, EC 2.5.1.3). Catalysed by thiamine-phosphate pyrophosphorylase: C7V42_17595.
  Menaquinone => Menaquinol. Menaquinone + H+ + NADH <=> Menaquinol + NAD+ (R02964, EC 1.6.5.2). Catalysed by NAD(P)H dehydrogenase (quinone): C7V42_00300; NAD(P)H dehydrogenase (quinone): C7V42_05065, C7V42_19055; NAD(P)H dehydrogenase (quinone): C7V42_01620.
  NAD+ => NADP+. ATP + NAD+ <=> ADP + NADP+ (R00104, EC 2.7.1.23). Catalysed by NAD+ kinase: C7V42_08630.
  Dihydrofolate <=> Folate. Dihydrofolate + NAD+ <=> Folate + NADH + H+ (R02235, EC 1.5.1.3). Catalysed by dihydrofolate reductase: C7V42_04670.
  Folate => Tetrahydrofolate. Tetrahydrofolate + 2 NAD+ <=> Folate + 2 NADH + 2 H+ (R00937, EC 1.5.1.3). Catalysed by dihydrofolate reductase: C7V42_04670.
  Tetrahydrofolate <=> THF-L-glutamate. ATP + Tetrahydrofolate + L-Glutamate <=> ADP + Orthophosphate + THF-L-glutamate (R00942, EC 6.3.2.17). Catalysed by dihydrofolate synthase / folylpolyglutamate synthase: C7V42_05560.
  Folate => Tetrahydrofolate. Tetrahydrofolate + 2 NADP+ <=> Folate + 2 NADPH + 2 H+ (R00940, EC 1.5.1.3). Catalysed by dihydrofolate reductase: C7V42_04670.
  Dihydrofolate <=> Folate. Dihydrofolate + NADP+ <=> Folate + NADPH + H+ (R02236, EC 1.5.1.3). Catalysed by dihydrofolate reductase: C7V42_04670.
  UDP-glucuronate <=> UDP-D-galacturonate (R01385, EC 5.1.3.6). Catalysed by UDP-glucuronate 4-epimerase: C7V42_20100.
  4-Amino-5-hydroxymethyl-2-methylpyrimidine => 4-Amino-2-methyl-5-(phosphooxymethyl)pyrimidine. ATP + 4-Amino-5-hydroxymethyl-2-methylpyrimidine <=> ADP + 4-Amino-2-methyl-5-(phosphooxymethyl)pyrimidine (R03471, EC 2.7.1.49). Catalysed by hydroxymethylpyrimidine/phosphomethylpyrimidine kinase: thiD.
  Enzyme N6-(dihydrolipoyl)lysine <=> Enzyme N6-(lipoyl)lysine. Enzyme N6-(dihydrolipoyl)lysine + NAD+ <=> Enzyme N6-(lipoyl)lysine + NADH + H+ (R07618, EC 1.8.1.4). Catalysed by dihydrolipoyl dehydrogenase: lpdA (C7V42_08295), lpdA (C7V42_18750).
  Pyridoxal <=> Pyridoxal phosphate. ATP + Pyridoxal <=> ADP + Pyridoxal phosphate (R00174, EC 2.7.1.35). Catalysed by pyridoxine kinase: C7V42_08240.
  L-Methionine => S-Adenosyl-L-methionine. Orthophosphate + Diphosphate + S-Adenosyl-L-methionine <=> ATP + L-Methionine + H2O (R00177, EC 2.5.1.6). Catalysed by S-adenosylmethionine synthetase: C7V42_04515.
  Nicotinate => Nicotinate D-ribonucleotide. Nicotinate D-ribonucleotide + Diphosphate + ADP + Orthophosphate <=> Nicotinate + 5-Phospho-alpha-D-ribose 1-diphosphate + ATP + H2O + H+ (R01724, EC 6.3.4.21). Catalysed by nicotinate phosphoribosyltransferase: pncB (C7V42_04075).
  Cob(I)alamin => Cobamide coenzyme. ATP + Cob(I)alamin <=> Triphosphate + Cobamide coenzyme (R01492, EC 2.5.1.17). Catalysed by cob(I)alamin adenosyltransferase: C7V42_04715.
  Biopterin => Tetrahydrobiopterin. Tetrahydrobiopterin + 2 NADP+ <=> Biopterin + 2 NADPH + 2 H+ (R01812, EC 1.5.1.33). Catalysed by pteridine reductase: C7V42_03745.
  Pyridoxine <=> Pyridoxine phosphate. ATP + Pyridoxine <=> ADP + Pyridoxine phosphate (R01909, EC 2.7.1.35). Catalysed by pyridoxine kinase: C7V42_08240.
  3-(4-Hydroxyphenyl)pyruvate => Homogentisate. 3-(4-Hydroxyphenyl)pyruvate + Oxygen <=> Homogentisate + CO2 (R02521, EC 1.13.11.27). Catalysed by 4-hydroxyphenylpyruvate dioxygenase: hppD (C7V42_02290).
  Biopterin => 7,8-Dihydrobiopterin. 7,8-Dihydrobiopterin + NADP+ <=> Biopterin + NADPH + H+ (R12644, EC 1.5.1.33). Catalysed by pteridine reductase: C7V42_03745.
  7,8-Dihydrobiopterin => Tetrahydrobiopterin. Tetrahydrobiopterin + NADP+ <=> 7,8-Dihydrobiopterin + NADPH + H+ (R11765, EC 1.5.1.3, 1.5.1.33). Catalysed by dihydrofolate reductase: C7V42_04670; pteridine reductase: C7V42_03745.
  THF-polyglutamate <=> THF-polyglutamate. ATP + THF-polyglutamate(n) + L-Glutamate <=> ADP + Orthophosphate + THF-polyglutamate(n+1) (R04241, EC 6.3.2.17). Catalysed by dihydrofolate synthase / folylpolyglutamate synthase: C7V42_05560.

The pathway described above: Biosynthesis of cofactors - Xanthomonas vasicola pv. vasculorum
KEGG pathway xva01240

## Modules complete in this genome
  Riboflavin biosynthesis, plants and bacteria, GTP => riboflavin/FMN/FAD (M00125)
  Tetrahydrofolate biosynthesis, GTP => THF (M00126)
  Adenine ribonucleotide biosynthesis, IMP => ADP,ATP (M00049)
  Pyrimidine ribonucleotide biosynthesis, UMP => UDP/UTP,CDP/CTP (M00052)
  Glutathione biosynthesis, glutamate => glutathione (M00118)
  Pantothenate biosynthesis, valine/L-aspartate => pantothenate (M00119)
  Coenzyme A biosynthesis, pantothenate => CoA (M00120)
  Heme biosynthesis, plants and bacteria, glutamate => heme (M00121)
  Biotin biosynthesis, pimeloyl-ACP/CoA => biotin (M00123)
  Siroheme biosynthesis, glutamyl-tRNA => siroheme (M00846)
  Lipoic acid biosynthesis, plants and bacteria, octanoyl-ACP => dihydrolipoyl-E2/H (M00881)
  Molybdenum cofactor biosynthesis, GTP => molybdenum cofactor (M00880)
